One subsystem of SRR22360832_bin.28 (ParkinsonLab/Chicken_microbiome), a genome-scale metabolic model of an organism or community that the file does not name: 6 reactions and 2 genes.

1. Lactose galactohydrolase, EC 3.2.1.108
   H2O + LACT -> D-Glucose + Galactose  (cytosol)
   Genes: k141_150128_5127_6908 or k141_31805_9299_11032

2. Lactose galactohydrolase, EC 3.2.1.108
   H2O + beta-Lactose -> beta-D-Glucose + beta D-Galactose  (cytosol)
   Genes: k141_150128_5127_6908 or k141_31805_9299_11032

3. Lactose galactohydrolase, EC 3.2.1.108
   H2O + LACT -> Galactose + ALPHA-D-GLUCOSE  (cytosol)
   Genes: k141_150128_5127_6908 or k141_31805_9299_11032

4. Lactose galactohydrolase, EC 3.2.1.108
   H2O + LACT -> ALPHA-D-GLUCOSE + beta D-Galactose  (cytosol)
   Genes: k141_150128_5127_6908 or k141_31805_9299_11032

5. Lactase, EC 3.2.1.108
   H2O + LACT -> beta-D-Glucose + beta D-Galactose  (cytosol)
   Genes: k141_150128_5127_6908 or k141_31805_9299_11032

6. Lactose galactohydrolase, EC 3.2.1.108
   H2O + beta-Lactose -> D-Glucose + Galactose  (cytosol)
   Genes: k141_150128_5127_6908 or k141_31805_9299_11032

Subsystem: lactose degradation III